One subsystem of Shigella_3 (cgj-tang/MAMBO_MCMC_run), a genome-scale metabolic model of Shigella sonnei Ss046: 8 reactions and 13 genes.
The model file names no subsystems; reactions are grouped by the subsystem or pathway that their identifiers have in BiGG, VMH, KEGG or MetaCyc, so a group may be only a fragment of its pathway.

1. N-Acetyl-beta-alanine amidohydrolase, EC 3.5.1.21
   H2O + N-Acetyl-beta-alanine ⇌ Acetate + beta-Alanine  (cytosol_0)
   Genes: fig|300269.12.peg.722

2. beta alanine 2 oxoglutarate aminotransferase, EC 2.6.1.19, 2.6.1.55
   2-Oxoglutarate + beta-Alanine ⇌ L-Glutamate + 3-Oxopropanoate  (cytosol_0)
   Genes: fig|300269.12.peg.4706

3. 3-hydroxypropanoate:NAD+ oxidoreductase, EC 1.1.1.59
   NAD + Hydracrylic acid ⇌ NADH + H+ + 3-Oxopropanoate  (cytosol_0)
   Genes: fig|300269.12.peg.1896

4. 3 aminopropanal NAD oxidoreductase, EC 1.2.1.-, 1.2.1.19, 1.2.1.3
   NADH + 2 H+ + beta-Alanine ⇌ H2O + NAD + 3-Aminopropanal  (cytosol_0)
   Genes: (fig|300269.12.peg.2079) or (fig|300269.12.peg.2078)

5. Pantoate beta alanine ligase AMP forming, EC 6.3.2.1
   ATP + beta-Alanine + Pantoate → PPi + AMP + 2 H+ + PAN  (cytosol_0)
   Genes: fig|300269.12.peg.160

6. 3-Hydroxypropionyl-CoA hydro-lyase, EC 4.2.1.116, 4.2.1.17
   3-Hydroxypropanoyl-CoA ⇌ H2O + Acrylyl-CoA  (cytosol_0)
   Genes: ((fig|300269.12.peg.4772) or (fig|300269.12.peg.2880)) or (fig|300269.12.peg.1542)

7. beta alanyl CoA ammonia lyase acryloyl CoA forming, EC 4.3.1.6
   beta-Alanyl-CoA ⇌ NH3 + Acrylyl-CoA  (cytosol_0)
   Genes: fig|300269.12.peg.4907

8. L aspartate 1 carboxy lyase beta alanine forming, EC 4.1.1.11, 4.1.1.15
   L-Aspartate + H+ → CO2 + beta-Alanine  (cytosol_0)
   Genes: (fig|300269.12.peg.158) or ((fig|300269.12.peg.4228) or (fig|300269.12.peg.1953))

Subsystem: beta-Alanine metabolism